GCA_014131695.1 (dienerlab/2026_strain_course): pyruvate fermentation to butanol I
Organism: an organism or community that the file does not name
10 reactions and 12 genes.

reaction | equation | compartment | EC | gene rule | PMID
rxn00536_c0: Ethanol:NADP+ oxidoreductase | NADP + Ethanol <=> H+ + NADPH + Acetaldehyde | cytosol | 1.1.1.2 | CP036346_1_1052 or CP036346_1_1915 or CP036346_1_2607 | -
rxn00765_c0: Glycerol:NADP+ oxidoreductase | NADP + Glycerol <=> H+ + NADPH + D-Glyceraldehyde | cytosol | 1.1.1.2 | CP036346_1_1052 or CP036346_1_1631 or CP036346_1_1653 or CP036346_1_1708 or CP036346_1_1915 or CP036346_1_2367 or CP036346_1_2369 or CP036346_1_2607 or CP036346_1_593 or CP036346_1_594 or CP036346_1_595 | -
rxn00869_c0: butanal:NAD+ oxidoreductase (CoA-acylating) | NAD + CoA + Butanal <=> H+ + NADH + Butyryl-CoA | cytosol | 1.2.1.10 | CP036346_1_2607 | -
rxn00870_c0: butanal:NADP+ oxidoreductase (CoA-acylating) | NADP + CoA + Butanal <=> H+ + NADPH + Butyryl-CoA | cytosol | 1.2.1.57 | CP036346_1_2607 | -
rxn01609_c0: (R)-Mevalonate:NADP+ oxidoreductase | NADPH + Mevaldate => NADP + Mevalonic acid | cytosol | 1.1.1.2 | CP036346_1_1052 or CP036346_1_1915 or CP036346_1_2607 | -
rxn01939_c0: indole-3-ethanol:NADP+ oxidoreductase | NADP + Tryptophol <=> H+ + NADPH + Indoleacetaldehyde | cytosol | 1.1.1.2 | CP036346_1_1052 or CP036346_1_1915 or CP036346_1_2607 | -
rxn02527_c0: rxn02527 | H+ + NADH + Butanal <=> NAD + n-Butanol | cytosol | 1.1.1.- | CP036346_1_1052 or CP036346_1_1915 or CP036346_1_2607 | -
rxn02528_c0: rxn02528 | H+ + NADPH + Butanal <=> NADP + n-Butanol | cytosol | 1.1.1.2 | CP036346_1_1052 or CP036346_1_1915 or CP036346_1_2607 | -
rxn03546_c0: 6-Hydroxyhexanoate:NADP+ oxidoreductase | NADP + 6-Hydroxyhexanoate <=> H+ + NADPH + 6-Oxohexanoate | cytosol | 1.1.1.2 | CP036346_1_1052 or CP036346_1_1915 or CP036346_1_2607 | -
rxn05938_c0: pyruvate ferredoxin oxidoreductase | H+ + CO2 + Acetyl-CoA + 2 Reducedferredoxin <=> Pyruvate + CoA + 2 Oxidizedferredoxin | cytosol | 1.2.7.1 | CP036346_1_2317 | -